Cardiolipin Biosynthesis CL(18:1(11Z)/18:1(9Z)/22:5(4Z,7Z,10Z,13Z,16Z)/22:5(4Z,7Z,10Z,13Z,16Z)) (SMP0094119, PW095140)

Organism: Rattus norvegicus
Category: Metabolic

Description
Cardiolipin (CL) is an important component of the inner mitochondrial membrane where it constitutes about 20% of the total lipid composition. It is essential for the optimal function of numerous enzymes that are involved in mitochondrial energy metabolism (Wikipedia). Cardiolipin biosynthesis occurs mainly in the mitochondria, but there also exists an alternative synthesis route for CDP-diacylglycerol that takes place in the endoplasmic reticulum. This second route may supplement this pathway. All membrane-localized enzymes are coloured dark green in the image. First, dihydroxyacetone phosphate (or glycerone phosphate) from glycolysis is used by the cytosolic enzyme glycerol-3-phosphate dehydrogenase [NAD(+)] to synthesize sn-glycerol 3-phosphate. Second, the mitochondrial outer membrane enzyme glycerol-3-phosphate acyltransferase esterifies an acyl-group to the sn-1 position of sn-glycerol 3-phosphate to form 1-acyl-sn-glycerol 3-phosphate (lysophosphatidic acid or LPA). Third, the enzyme 1-acyl-sn-glycerol-3-phosphate acyltransferase converts LPA into phosphatidic acid (PA or 1,2-diacyl-sn-glycerol 3-phosphate) by esterifying an acyl-group to the sn-2 position of the glycerol backbone. PA is then transferred to the inner mitochondrial membrane to continue cardiolipin synthesis. Fourth, magnesium-dependent phosphatidate cytidylyltransferase catalyzes the conversion of PA into CDP-diacylglycerol. Fifth, CDP-diacylglycerol--glycerol-3-phosphate 3-phosphatidyltransferase synthesizes phosphatidylglycerophosphate (PGP). Sixth, phosphatidylglycerophosphatase and protein-tyrosine phosphatase dephosphorylates PGP to form phosphatidylglycerol (PG). Last, cardiolipin synthase catalyzes the synthesis of cardiolipin by transferring a phosphatidyl group from a second CDP-diacylglycerol to PG. It requires a divalent metal cation cofactor.

Steps
1. NADH + Dihydroxyacetone phosphate + Hydrogen Ion => NAD + Glycerol 3-phosphate; catalysed by Glycerol-3-phosphate dehydrogenase [NAD(+)], cytoplasmic (Gpd1l)
2. Glycerol 3-phosphate + cis-Vaccenoyl-CoA => Coenzyme A + LPA(18:1(11Z)/0:0); catalysed by Glycerol-3-phosphate acyltransferase 2, mitochondrial (Gpat2)
3. Oleoyl-CoA + LPA(18:1(11Z)/0:0) => Coenzyme A + PA(18:1(11Z)/18:1(9Z)); catalysed by 1-acylglycerol-3-phosphate O-acyltransferase 1
4. Transport: PA(18:1(11Z)/18:1(9Z)) [Mitochondrial Outer Membrane] => PA(18:1(11Z)/18:1(9Z)) [Mitochondrial Inner Membrane]
5. Cytidine triphosphate + PA(18:1(11Z)/18:1(9Z)) => CDP-DG(18:1(11Z)/18:1(9Z)) + Pyrophosphate; catalysed by Phosphatidate cytidylyltransferase (Cds2); EC 2.7.7.41
6. CDP-DG(18:1(11Z)/18:1(9Z)) + Glycerol 3-phosphate => Cytidine monophosphate + PGP(18:1(11Z)/18:1(9Z)); catalysed by CDP-diacylglycerol--glycerol-3-phosphate 3-phosphatidyltransferase (Pgs1); EC 2.7.8.5
7. PGP(18:1(11Z)/18:1(9Z)) + Water => PG(18:1(11Z)/18:1(9Z)) + Phosphate; catalysed by Phosphatidylglycerophosphatase and protein-tyrosine phosphatase 1 (Ptpmt1)
8. CDP-DG(22:5(4Z,7Z,10Z,13Z,16Z)/22:5(4Z,7Z,10Z,13Z,16Z)) + PG(18:1(11Z)/18:1(9Z)) => Cytidine monophosphate + CL(18:1(11Z)/18:1(9Z)/22:5(4Z,7Z,10Z,13Z,16Z)/22:5(4Z,7Z,10Z,13Z,16Z)); catalysed by Cardiolipin synthase (CMP-forming) (Crls1)

Linked pathways
Glycolysis via Dihydroxyacetone phosphate

Proteins
Phosphatidate cytidylyltransferase (Cds2, G3V8W2); Phosphatidylglycerophosphatase and protein-tyrosine phosphatase 1 (Ptpmt1, G3V7B6); CDP-diacylglycerol--glycerol-3-phosphate 3-phosphatidyltransferase (Pgs1, D4A5W8); Cardiolipin synthase (CMP-forming) (Crls1, Q5U2V5); Glycerol-3-phosphate dehydrogenase [NAD(+)] (Gpd1l, D3ZAP9); Glycerol-3-phosphate acyltransferase 2, mitochondrial (Gpat2, D3ZI76); 1-acylglycerol-3-phosphate O-acyltransferase 1

Metabolites
CDP-DG(18:1(11Z)/18:1(9Z)); CDP-DG(22:5(4Z,7Z,10Z,13Z,16Z)/22:5(4Z,7Z,10Z,13Z,16Z)); CL(18:1(11Z)/18:1(9Z)/22:5(4Z,7Z,10Z,13Z,16Z)/22:5(4Z,7Z,10Z,13Z,16Z)); Coenzyme A; Cytidine monophosphate; Cytidine triphosphate; Dihydroxyacetone phosphate; Glycerol 3-phosphate; Hydrogen Ion; LPA(18:1(11Z)/0:0); NAD; NADH; Oleoyl-CoA; PA(18:1(11Z)/18:1(9Z)); PG(18:1(11Z)/18:1(9Z)); PGP(18:1(11Z)/18:1(9Z)); Phosphate; Pyrophosphate; Water; cis-Vaccenoyl-CoA